AGORA2 Enterococcus faecium TX0133B: Lipopolysaccharide biosynthesis
Organism: Enterococcus faecium TX0133B
3 reactions and 4 genes.

1. Glucosyltransferase IV, reversible, EC 2.4.1.-
   phosphate + Sucrose <-> D-Fructose + D-Glucose 1-phosphate  (cytosol)
   Genes: WP_002320803.1

2. 3-deoxy-manno-octulosonate cytidylyltransferase, EC 2.7.7.38
   CTP + 3-Deoxy-D-manno-2-octulosonate -> CMP-3-deoxy-D-manno-octulosonate + Diphosphate  (cytosol)
   Genes: HMPREF9526_RS05705 or WP_002296531.1

3. dTDP-4-dehydrorhamnose reductase, reversible, EC 1.1.1.133
   dTDP-4-dehydro-6-deoxy-L-mannose(2-) + H+ + NADPH <-> dTDP-L-rhamnose + NADP+  (cytosol)
   Genes: HMPREF9526_RS08630 or HMPREF9526_RS08630

Genes: WP_002320803.1, HMPREF9526_RS05705, WP_002296531.1, HMPREF9526_RS08630